Pathway: Vitamin B6 metabolism - Corynebacterium pseudotuberculosis CIP 52.97
KEGG pathway coi00750
Organism: Corynebacterium pseudotuberculosis CIP 52.97 (Prokaryotes > Bacteria > Actinomycetota > Corynebacterium)
Projected from a reference pathway through KEGG orthologs, so not all of it need apply to this organism.
Class: Metabolism > Metabolism of cofactors and vitamins

Reactions
  2-Oxo-3-hydroxy-4-phosphobutanoate <=> O-Phospho-4-hydroxy-L-threonine. O-Phospho-4-hydroxy-L-threonine + 2-Oxoglutarate <=> 2-Oxo-3-hydroxy-4-phosphobutanoate + L-Glutamate (R05085, EC 2.6.1.52). Catalysed by phosphoserine aminotransferase: serC (CPCIP5297_03185).
  D-Ribose 5-phosphate + D-Glyceraldehyde 3-phosphate + L-Glutamine => Pyridoxal phosphate. D-Ribose 5-phosphate + D-Glyceraldehyde 3-phosphate + L-Glutamine <=> Pyridoxal phosphate + L-Glutamate + 3 H2O + Orthophosphate (R10089, EC 4.3.3.6). Catalysed by pyridoxal 5'-phosphate synthase pdxS subunit: pdxS (CPCIP5297_00765); pyridoxal 5'-phosphate synthase pdxT subunit: pdxT (CPCIP5297_00770).
  O-Phospho-4-hydroxy-L-threonine => 4-Hydroxy-L-threonine. O-Phospho-4-hydroxy-L-threonine + H2O <=> 4-Hydroxy-L-threonine + Orthophosphate (R05086, EC 4.2.3.1). Catalysed by threonine synthase: CPCIP5297_07555.
  Pyridoxal => Pyridoxal phosphate. ATP + Pyridoxal <=> ADP + Pyridoxal phosphate (R00174, EC 2.7.1.35). Catalysed by pyridoxine kinase: pdxY (CPCIP5297_07805).
  Pyridoxine => Pyridoxine phosphate. ATP + Pyridoxine <=> ADP + Pyridoxine phosphate (R01909, EC 2.7.1.35). Catalysed by pyridoxine kinase: pdxY.
  Pyridoxamine => Pyridoxamine phosphate. ATP + Pyridoxamine <=> ADP + Pyridoxamine phosphate (R02493, EC 2.7.1.35). Catalysed by pyridoxine kinase: pdxY.

Modules complete in this genome
  Pyridoxal phosphate biosynthesis, R5P + glyceraldehyde-3P + glutamine => pyridoxal-P (M00916)
